Arginine and proline metabolism in Enterococcus faecalis T9
Subsystem of AGORA2 Enterococcus faecalis T9, a genome-scale metabolic model of Enterococcus faecalis T9, version 2.01. It holds 15 reactions and 19 genes.

reaction | equation | compartment | EC | gene rule | PMID
5DOAN: 5-deoxyadenosine nuclosidase | 5-Deoxyadenosine + H2O => 5-deoxyribose + Adenine | cytosol | - | - | -
ADMDC: Adenosylmethionine Decarboxylase | S-Adenosyl-L-methionine + H+ => S-Adenosylmethioninamine + CO2 | cytosol | 4.1.1.50 | - | -
AGMD: Agmantine deiminase | agmatinium(2+) + H2O => N-Carbamoylputrescine + Ammonium | cytosol | 3.5.3.12 | WMU_RS06165 | -
ARGDA: Arginine deiminase | L-arginine + H2O => L-citrulline + Ammonium | cytosol | 3.5.3.6 | WMU_RS04190 | -
CBMKr: Carbamate kinase | ATP + CO2 + Ammonium <=> ADP + Carbamoyl phosphate + 2 H+ | cytosol | 2.7.2.2 | WMU_RS06170 or WMU_RS05255 or WMU_RS04200 or WMU_RS14720 | -
EHGLAT: L-Erythro-4-Hydroxyglutamate:2-Oxoglutarate Aminotransferase | 2-Oxoglutarate + erythro-4-hydroxy-L-glutamate(1-) => 4-hydroxy-2-oxoglutarate(2-) + L-glutamate | cytosol | 2.6.1.1 | WMU_RS06905 or WMU_RS04245 or WMU_RS13975 | -
DDPGA: 2-dehydro-3-deoxy-phosphogluconate aldolase | 4-hydroxy-2-oxoglutarate(2-) <=> glyoxylate + Pyruvate | cytosol | 4.1.2.14 | (WMU_RS05440 or WMU_RS17305) and (WMU_RS05440 or WMU_RS17305) | -
GLU5K: glutamate 5-kinase | ATP + L-glutamate => ADP + L-Glutamate 5-phosphate | cytosol | 2.7.2.11 | 1169294.3.79.peg | -
G5SDr: Glutamate-5-semialdehyde dehydrogenase, reversible | L-Glutamate 5-phosphate + H+ + NADPH <=> L-Glutamate 5-semialdehyde + NADP+ + phosphate | cytosol | 1.2.1.41 | 1169294.3.78.peg | -
ORNTAC: ornithine transacetylase | N(2)-acetyl-L-ornithine + L-glutamate <=> N-acetyl-L-glutamate(2-) + Ornithine | cytosol | 2.3.1.35 | 1169294.3.2197_17.peg or 1169294.3.2752_17.peg | -
ORNCD: ornithine cyclodeaminase | Ornithine => Ammonium + L-proline | cytosol | 4.3.1.12 | 1169294.3.154.peg | -
P5CRyr: L-ProlineNADP+ 5-oxidoreductase | NADP+ + L-proline <=> 1-Pyrroline-5-carboxylate + 2 H+ + NADPH | cytosol | 1.5.1.2 | WMU_RS14235 or WMU_RS07285 | -
PRO1x: L-ProlineNAD+ 5-Oxidoreductase | NAD+ + L-proline => 1-Pyrroline-5-carboxylate + 2 H+ + NADH | cytosol | 1.5.1.2, 1.5.99.8 | WMU_RS14235 or WMU_RS07285 | -
ORNTA: ornithine transaminase | 2-Oxoglutarate + Ornithine => L-Glutamate 5-semialdehyde + L-glutamate | cytosol | 2.6.1.13 | - | -
MTAN: methylthioadenosine nucleosidase | 5-Methylthioadenosine + H2O => 5-Methylthio-D-ribose + Adenine | cytosol | 3.2.2.16 | WMU_RS15270 and WMU_RS15270 | -

Genes: WMU_RS06165, WMU_RS04190, WMU_RS06170, WMU_RS05255, WMU_RS04200, WMU_RS14720, WMU_RS05440, WMU_RS17305, WMU_RS06905, WMU_RS04245, WMU_RS13975, 1169294.3.78.peg, 1169294.3.79.peg, WMU_RS15270, 1169294.3.154.peg, 1169294.3.2197_17.peg, 1169294.3.2752_17.peg, WMU_RS14235, WMU_RS07285